AGORA2 Prevotella micans DSM 21469 JCM 16134: Respiration
Organism: Prevotella micans DSM 21469 JCM 16134
5 reactions.
Reactions are grouped by the subsystem they have in other AGORA2 strains.

reaction | equation | compartment | EC | gene rule | PMID
ATP synthase (four protons for one ATP), periplasmatic | ADP [cytoplasm] + 4 H+ [periplasm] + phosphate [cytoplasm] -> ATP [cytoplasm] + H2O [cytoplasm] + 3 H+ [cytoplasm] | several | - | - | -
cytochrome oxidase bd (menaquinol-8: 2 protons), periplasmatic | 2 H+ [cytoplasm] + Menaquinol 8 [cytoplasm] + 0.5 O2 [cytoplasm] -> H2O [cytoplasm] + 2 H+ [periplasm] + Menaquinone 8 [cytoplasm] | several | - | - | -
cytochrome oxidase bd (ubiquinol-8: 2 protons), periplasmatic | 2 H+ [cytoplasm] + 0.5 O2 [cytoplasm] + Ubiquinol-8 [cytoplasm] -> H2O [cytoplasm] + 2 H+ [periplasm] + Ubiquinone-8 [cytoplasm] | several | - | - | -
hydrogenase (ubiquinone-8: 2 protons), periplasmatic | Hydrogen [cytoplasm] + 2 H+ [cytoplasm] + Ubiquinone-8 [cytoplasm] -> 2 H+ [periplasm] + Ubiquinol-8 [cytoplasm] | several | - | - | -
NADH dehydrogenase (ubiquinone-8 & 3.5 protons), periplasmatic | 4.5 H+ [cytoplasm] + NADH [cytoplasm] + Ubiquinone-8 [cytoplasm] -> 3.5 H+ [periplasm] + NAD+ [cytoplasm] + Ubiquinol-8 [cytoplasm] | several | - | - | -